One subsystem of tarmod4 (hongzhonglu/AlphaGEM), a genome-scale metabolic model of Saccharomyces cerevisiae S288C: 17 reactions and 5 genes.

1. GDP-mannose antiport
   GDP-alpha-D-mannose [cytosol] + GMP [Golgi apparatus] => GDP-alpha-D-mannose [Golgi apparatus] + GMP [cytosol]
   Genes: Q9UTK8
   Evidence: PMID 9395539

2. GDP-alpha-D-mannose transport
   GDP-alpha-D-mannose [cytosol] <=> GDP-alpha-D-mannose [Golgi apparatus]
   Genes: Q9UTK8

3. UDPgalactose transport
   UDP-D-galactose [cytosol] => UDP-D-galactose [Golgi apparatus]
   Genes: Q8WZJ9
   Evidence: PMID 11284009

4. GDP transport
   GDP [Golgi apparatus] <=> GDP [cytosol]

5. H+ diffusion
   H+ [cytosol] <=> H+ [Golgi apparatus]

6. water diffusion
   H2O [cytosol] <=> H2O [Golgi apparatus]

7. ceramide transport
   ceramide backbone [Golgi apparatus] => ceramide backbone [cytosol]
   Note: pseudo-reaction part of the SLIMEr formalism (PR #112); units in mg/gDWh

8. inositol phosphomannosylinositol phosphoceramide transport
   inositol phosphomannosylinositol phosphoceramide backbone [Golgi apparatus] => inositol phosphomannosylinositol phosphoceramide backbone [cytosol]
   Note: pseudo-reaction part of the SLIMEr formalism (PR #112); units in mg/gDWh

9. inositol-P-ceramide transport
   inositol-P-ceramide backbone [Golgi apparatus] => inositol-P-ceramide backbone [cytosol]
   Note: pseudo-reaction part of the SLIMEr formalism (PR #112); units in mg/gDWh

10. mannosylinositol phosphorylceramide transport
   mannosylinositol phosphorylceramide backbone [Golgi apparatus] => mannosylinositol phosphorylceramide backbone [cytosol]
   Note: pseudo-reaction part of the SLIMEr formalism (PR #112); units in mg/gDWh

11. Calcium-transporting ATPase 2 (EC 3.6.3.8) (Golgi Ca(2+)-ATPase)
   H2O [Golgi apparatus] + Ca(2+) [cytosol] + ATP [Golgi apparatus] => H+ [Golgi apparatus] + phosphate [Golgi apparatus] + Ca(2+) [Golgi apparatus] + ADP [Golgi apparatus]
   Genes: O59868
   Note: added after new annotation (PR #142)

12. Anion/proton exchange transporter GEF1 (CLC protein GEF1) (ClC-A) (ClC-Y1) (Voltage-gated chloride channel) [Cleaved into: GEF1 N-terminal; GEF1 C-terminal]
   chloride [Golgi apparatus] <=> chloride [cytosol]
   Genes: O60159
   Note: added after new annotation (PR #142)

13. Copper-transporting ATPase (EC 3.6.3.54) (Cu(2+)-ATPase)
   ATP [cytosol] + H2O [cytosol] + Cu2(+) [cytosol] => ADP [cytosol] + H+ [cytosol] + phosphate [cytosol] + Cu2(+) [Golgi apparatus]
   Genes: O59666
   Note: added after new annotation (PR #142)

14. phosphate transport
   phosphate [cytosol] <=> phosphate [Golgi apparatus]
   Note: added after Gapfilling (PR #185); rhea:32823; unknown transporter

15. UDP transport
   UDP [cytosol] <=> UDP [Golgi apparatus]
   Note: added after Gapfilling (PR #185); unknown transporter

16. UMP transport
   UMP [cytosol] <=> UMP [Golgi apparatus]
   Note: added after Gapfilling (PR #185); rhea:27926; unknown transporter

17. UDP-N-acetyl-alpha-D-glucosamine transport
   UDP-N-acetyl-alpha-D-glucosamine [cytosol] <=> UDP-N-acetyl-alpha-D-glucosamine [Golgi apparatus]
   Note: added after Gapfilling (PR #185); seed:rxn09342; unknown transporter

Genes: Q9UTK8, Q8WZJ9, O59868, O60159, O59666

Subsystem: Transport [c, g]